CL_bin_1_pep (JianfengLiu1/Biohydrogen_GEMs_iMeta): Transport, Outer Membrane Porin
Organism: an organism or community that the file does not name
31 reactions.
The model file names no subsystems; reactions are grouped by the subsystem or pathway that their identifiers have in BiGG, VMH, KEGG or MetaCyc, so a group may be only a fragment of its pathway.

1. Agmatine transport via diffusion (extracellular to periplasm) (AGMtex)
   Agmatine [extracellular space] ⇌ Agmatine [periplasm]

2. GlcNAc-anhMurNAc transport via diffusion (extracellular to periplasm) (ANHGMtex)
   N-Acetyl-D-glucosamine(anhydrous)N-Acetylmuramic acid [extracellular space] ⇌ N-Acetyl-D-glucosamine(anhydrous)N-Acetylmuramic acid [periplasm]

3. L-asparagine transport via diffusion (extracellular to periplasm) (ASNtex)
   L-Asparagine [extracellular space] ⇌ L-Asparagine [periplasm]

4. Arsenite transport via diffusion (extracellular to periplasm) (ASO3tex)
   Arsenite [extracellular space] ⇌ Arsenite [periplasm]

5. Cadmium (Cd+2) transport via diffusion (extracellular to periplasm) (CD2tex)
   Cadmium [extracellular space] ⇌ Cadmium [periplasm]

6. CO2 transport via diffusion (extracellular to periplasm) (CO2tex)
   CO2 [extracellular space] ⇌ CO2 [periplasm]
   Genes: none (spontaneous)

7. Cytosine transport via diffusion (extracellular to periplasm) (CSNtex)
   Cytosine [extracellular space] ⇌ Cytosine [periplasm]

8. Cyanide transport via diffusion (extracellular to periplasm) (CYANtex)
   Hydrogen cyanide [extracellular space] ⇌ Hydrogen cyanide [periplasm]

9. Decanoate transport via diffusion (extracellular to periplasm) (DCAtex)
   Decanoate (n-C10:0) [extracellular space] ⇌ Decanoate (n-C10:0) [periplasm]

10. Deoxyguanosine transport via diffusion (extracellular to periplasm) (DGSNtex)
   Deoxyguanosine [extracellular space] ⇌ Deoxyguanosine [periplasm]

11. Deoxyinosine transport via diffusion (extracellular to periplasm) (DINStex)
   Deoxyinosine [extracellular space] ⇌ Deoxyinosine [periplasm]

12. L-fucose transport via diffusion (extracellular to periplasm) (FUCtex)
   L-Fucose [extracellular space] ⇌ L-Fucose [periplasm]

13. L-glutamine transport via diffusion (extracellular to periplasm) (GLNtex)
   L-Glutamine [extracellular space] ⇌ L-Glutamine [periplasm]

14. Guanosine transport via diffusion (extracellular to periplasm) (GSNtex)
   Guanosine [extracellular space] ⇌ Guanosine [periplasm]

15. H2O transport via diffusion (extracellular to periplasm) (H2Otex)
   H2O [extracellular space] ⇌ H2O [periplasm]
   Genes: none (spontaneous)

16. Hexanoate transport via diffusion (extracellular to periplasm) (HXAtex)
   Hexanoate (n-C6:0) [extracellular space] ⇌ Hexanoate (n-C6:0) [periplasm]

17. L-alanyl-L-glutamate transport via diffusion (extracellular to periplasm) (LALALGLUtex)
   L-alanine-L-glutamate [extracellular space] ⇌ L-alanine-L-glutamate [periplasm]

18. L-Lyxose transport via diffusion (extracellular to periplasm) (LYXtex)
   L-Lyxose [extracellular space] ⇌ L-Lyxose [periplasm]

19. Methanol transport via diffusion (extracellular to periplasm) (MEOHtex)
   Methanol [extracellular space] ⇌ Methanol [periplasm]
   Genes: none (spontaneous)

20. Ammonia transport via diffusion (extracellular to periplasm) (NH4tex)
   Ammonium [extracellular space] ⇌ Ammonium [periplasm]
   Genes: none (spontaneous)

21. Oxygen transport via diffusion (extracellular to periplasm) (O2tex)
   O2 [extracellular space] ⇌ O2 [periplasm]
   Genes: none (spontaneous)

22. Octanoate transport via diffusion (extracellular to periplasm) (OCTAtex)
   Octanoate (n-C8:0) [extracellular space] ⇌ Octanoate (n-C8:0) [periplasm]

23. L-Prolinylglycine transport via diffusion (extracellular to periplasm) (PROGLYtex)
   L-Prolinylglycine [extracellular space] ⇌ L-Prolinylglycine [periplasm]

24. Putrescine transport via diffusion (extracellular to periplasm) (PTRCtex)
   Putrescine [extracellular space] ⇌ Putrescine [periplasm]

25. Sulfite transport via diffusion (extracellular to periplasm) (SO3tex)
   Sulfite [extracellular space] ⇌ Sulfite [periplasm]

26. Sulfate transport via diffusion (extracellular to periplasm) (SO4tex)
   Sulfate [extracellular space] ⇌ Sulfate [periplasm]

27. Thiocyanate transport via diffusion (extracellular to periplasm) (TCYNTtex)
   Thiocyanate [extracellular space] ⇌ Thiocyanate [periplasm]

28. Tetrathionate transport via diffusion extracellular to periplasm (TETtex)
   Tetrathionate [extracellular space] ⇌ Tetrathionate [periplasm]

29. Thymidine transport via diffusion (extracellular to periplasm) (THMDtex)
   Thymidine [extracellular space] ⇌ Thymidine [periplasm]

30. Xanthosine transport via diffusion (extracellular to periplasm) (XTSNtex)
   Xanthosine [extracellular space] ⇌ Xanthosine [periplasm]

31. D-xylose transport via diffusion (extracellular to periplasm) (XYLtex)
   D-Xylose [extracellular space] ⇌ D-Xylose [periplasm]